One subsystem of AA1 (Toepfer-Lab/C7-maize-syncom), a genome-scale metabolic model of an organism or community that the file does not name: 4 reactions and 3 genes.
The model file names no subsystems; reactions are grouped by the subsystem or pathway that their identifiers have in BiGG, VMH, KEGG or MetaCyc, so a group may be only a fragment of its pathway.

- ATP + Propionate (n-C3:0) → Diphosphate + Propionyladenylate in the cytosol. APAT_1, encoded by WP_079224029.1 or WP_079224340.1.
- CoA + Propionyladenylate ⇌ AMP + Propanoyl-CoA in the cytosol. PACPT_1, encoded by WP_079224029.1 or WP_079224340.1.
- FAD + Propanoyl-CoA ⇌ FADH2 + Propenoyl-CoA in the cytosol. PPNDH2, encoded by WP_079224871.1.
- CoA + (S)-Methylmalonate semialdehyde + NAD+ → CO2 + NADH + Propanoyl-CoA in the cytosol. (S)-Methylmalonate semialdehyde:NAD+ oxidoreductase (CoA-propanoylating) (EC 1.2.1.27), encoded by WP_079224871.1.

Genes: WP_079224029.1, WP_079224340.1, WP_079224871.1

Subsystem: Propanoate metabolism